Cardiolipin Biosynthesis CL(20:2(11Z,14Z)/18:4(6Z,9Z,12Z,15Z)/14:0/18:0) (SMP0325961)

Organism: Mus musculus
Category: Metabolite Pathway / Metabolic

Description:
Cardiolipin (CL) is an important component of the inner mitochondrial membrane where it constitutes about 20% of the total lipid composition. It is essential for the optimal function of numerous enzymes that are involved in mitochondrial energy metabolism (Wikipedia). Cardiolipin biosynthesis occurs mainly in the mitochondria, but there also exists an alternative synthesis route for CDP-diacylglycerol that takes place in the endoplasmic reticulum. This second route may supplement this pathway. All membrane-localized enzymes are coloured dark green in the image. First, dihydroxyacetone phosphate (or glycerone phosphate) from glycolysis is used by the cytosolic enzyme glycerol-3-phosphate dehydrogenase [NAD(+)] to synthesize sn-glycerol 3-phosphate. Second, the mitochondrial outer membrane enzyme glycerol-3-phosphate acyltransferase esterifies an acyl-group to the sn-1 position of sn-glycerol 3-phosphate to form 1-acyl-sn-glycerol 3-phosphate (lysophosphatidic acid or LPA). Third, the enzyme 1-acyl-sn-glycerol-3-phosphate acyltransferase converts LPA into phosphatidic acid (PA or 1,2-diacyl-sn-glycerol 3-phosphate) by esterifying an acyl-group to the sn-2 position of the glycerol backbone. PA is then transferred to the inner mitochondrial membrane to continue cardiolipin synthesis. Fourth, magnesium-dependent phosphatidate cytidylyltransferase catalyzes the conversion of PA into CDP-diacylglycerol. Fifth, CDP-diacylglycerol--glycerol-3-phosphate 3-phosphatidyltransferase synthesizes phosphatidylglycerophosphate (PGP). Sixth, phosphatidylglycerophosphatase and protein-tyrosine phosphatase dephosphorylates PGP to form phosphatidylglycerol (PG). Last, cardiolipin synthase catalyzes the synthesis of cardiolipin by transferring a phosphatidyl group from a second CDP-diacylglycerol to PG. It requires a divalent metal cation cofactor.

References:
PMID 3027100, PMID 3755721, PMID 3015943, PMID 1721057, PMID 16682971, PMID 16141072